Pantoea.dispersa_16_model (LanCong07/maize): Transport, extracellular
Organism: Pantoea dispersa
20 reactions.
The model file names no subsystems; reactions are grouped by the subsystem or pathway that their identifiers have in BiGG, VMH, KEGG or MetaCyc, so a group may be only a fragment of its pathway.

reaction | equation | compartment | EC | gene rule | PMID
N-acetylneuraminate proton symport | N-Acetylneuraminate [extracellular space] + H+ [extracellular space] -> N-Acetylneuraminate [cytosol] + H+ [cytosol] | several | - | - | -
L alanine reversible transport via proton symport | L-Alanine [extracellular space] + H+ [extracellular space] -> L-Alanine [cytosol] + H+ [cytosol] | several | - | - | -
L arganine reversible transport via proton symport | L-Arginine [extracellular space] + H+ [extracellular space] -> L-Arginine [cytosol] + H+ [cytosol] | several | - | - | -
Benzoate transport (diffusion) | Benzoate [extracellular space] <-> Benzoate [cytosol] | several | - | none (spontaneous) | -
CO2 transporter via diffusion | CO2 [extracellular space] <-> CO2 [cytosol] | several | - | none (spontaneous) | -
L cysteine reversible transport via proton symport | L-Cysteine [extracellular space] + H+ [extracellular space] -> L-Cysteine [cytosol] + H+ [cytosol] | several | - | - | -
L glutamine reversible transport via proton symport | L-Glutamine [extracellular space] + H+ [extracellular space] -> L-Glutamine [cytosol] + H+ [cytosol] | several | - | - | -
H2O transport via diffusion | H2O [extracellular space] <-> H2O [cytosol] | several | - | none (spontaneous) | -
Potassium reversible transport  via proton symport | H+ [extracellular space] + Potassium [extracellular space] -> H+ [cytosol] + Potassium [cytosol] | several | - | - | -
L methionine reversible transport via proton symport | H+ [extracellular space] + L-Methionine [extracellular space] -> H+ [cytosol] + L-Methionine [cytosol] | several | - | - | -
Nmntp | H+ [extracellular space] + NMN [extracellular space] -> H+ [cytosol] + NMN [cytosol] | several | - | - | -
Pantothenate reversible transport via proton symport | H+ [extracellular space] + (R)-Pantothenate [extracellular space] -> H+ [cytosol] + (R)-Pantothenate [cytosol] | several | - | - | -
L proline reversible transport via proton symport | H+ [extracellular space] + L-Proline [extracellular space] -> H+ [cytosol] + L-Proline [cytosol] | several | - | - | -
Boundary reactions, extracellular space, both ways: Ethanol; D-Glucosamine 6-phosphate; L-Lysine; Nicotinate; O2.
Boundary reactions, extracellular space, leaves the system: Fe2+.
Boundary reactions, cytosol, both ways: Glyoxylate.